Cardiolipin Biosynthesis CL(16:1(9Z)/18:2(9Z,12Z)/20:3(11Z,14Z,17Z)/16:1(9Z)) (SMP0210326)

Organism: Homo sapiens
Category: Metabolite Pathway / Metabolic

Summary
Cardiolipin (CL) is an important component of the inner mitochondrial membrane where it constitutes about 20% of the total lipid composition. It is essential for the optimal function of numerous enzymes that are involved in mitochondrial energy metabolism (Wikipedia). Cardiolipin biosynthesis occurs mainly in the mitochondria, but there also exists an alternative synthesis route for CDP-diacylglycerol that takes place in the endoplasmic reticulum. This second route may supplement this pathway. All membrane-localized enzymes are coloured dark green in the image. First, dihydroxyacetone phosphate (or glycerone phosphate) from glycolysis is used by the cytosolic enzyme glycerol-3-phosphate dehydrogenase [NAD(+)] to synthesize sn-glycerol 3-phosphate. Second, the mitochondrial outer membrane enzyme glycerol-3-phosphate acyltransferase esterifies an acyl-group to the sn-1 position of sn-glycerol 3-phosphate to form 1-acyl-sn-glycerol 3-phosphate (lysophosphatidic acid or LPA). Third, the enzyme 1-acyl-sn-glycerol-3-phosphate acyltransferase converts LPA into phosphatidic acid (PA or 1,2-diacyl-sn-glycerol 3-phosphate) by esterifying an acyl-group to the sn-2 position of the glycerol backbone. PA is then transferred to the inner mitochondrial membrane to continue cardiolipin synthesis. Fourth, magnesium-dependent phosphatidate cytidylyltransferase catalyzes the conversion of PA into CDP-diacylglycerol. Fifth, CDP-diacylglycerol--glycerol-3-phosphate 3-phosphatidyltransferase synthesizes phosphatidylglycerophosphate (PGP). Sixth, phosphatidylglycerophosphatase and protein-tyrosine phosphatase dephosphorylates PGP to form phosphatidylglycerol (PG). Last, cardiolipin synthase catalyzes the synthesis of cardiolipin by transferring a phosphatidyl group from a second CDP-diacylglycerol to PG. It requires a divalent metal cation cofactor.

Proteins
Glycerol-3-phosphate dehydrogenase [NAD(+)], cytoplasmic (GPD1, P21695); 1-Acyl-sn-glycerol-3-phosphate acyltransferase epsilon (AGPAT5, Q9NUQ2); Phosphatidate cytidylyltransferase 2 (CDS2, O95674); CDP-diacylglycerol--glycerol-3-phosphate 3-phosphatidyltransferase, mitochondrial (PGS1, Q32NB8); Phosphatidylglycerophosphatase and protein-tyrosine phosphatase 1 (PTPMT1, Q8WUK0); Cardiolipin synthase (CRLS1, Q9UJA2); Glycerol-3-phosphate acyltransferase

Genes in the diagram
GPAM

Metabolites
CDP-DG(16:1(9Z)/18:2(9Z,12Z)); Coenzyme A; Cytidine monophosphate; Cytidine triphosphate; Dihydroxyacetone phosphate; Glycerol 3-phosphate; Hydrogen Ion; Linoleoyl-CoA; LysoPA(16:1(9Z)/0:0); NAD; NADH; PA(16:1(9Z)/18:2(9Z,12Z)); PG(16:0/16:0); PGP(16:1(9Z)/18:2(9Z,12Z)); Phosphate; Pyrophosphate; Water

Reactions among these elements
1. Dihydroxyacetone phosphate + NADH => Glycerol 3-phosphate + NAD; enzyme: Glycerol-3-phosphate dehydrogenase [NAD(+)], cytoplasmic (GPD1)
2. LysoPA(16:1(9Z)/0:0) + Linoleoyl-CoA => PA(16:1(9Z)/18:2(9Z,12Z)) + Coenzyme A; enzyme: 1-Acyl-sn-glycerol-3-phosphate acyltransferase epsilon (AGPAT5)
3. Cytidine triphosphate + PA(16:1(9Z)/18:2(9Z,12Z)) => Pyrophosphate + CDP-DG(16:1(9Z)/18:2(9Z,12Z)); enzyme: Phosphatidate cytidylyltransferase 2 (CDS2)
4. CDP-DG(16:1(9Z)/18:2(9Z,12Z)) + Glycerol 3-phosphate => PGP(16:1(9Z)/18:2(9Z,12Z)) + Cytidine monophosphate; enzyme: CDP-diacylglycerol--glycerol-3-phosphate 3-phosphatidyltransferase, mitochondrial (PGS1)

References
PMID 16678169, PMID 21173190, PMID 22409430, PMID 18238778, PMID 24549054, PMID 7772607, PMID 14702039, PMID 17974005